One subsystem of Saccharomyces_cerevisiae_(baker's_yeast)_SEED_model (yw595/SEED), a genome-scale metabolic model of Saccharomyces cerevisiae: 395 reactions and 124 genes (part 2 of 2).
The model file names no subsystems; reactions are grouped by the subsystem or pathway that their identifiers have in BiGG, VMH, KEGG or MetaCyc, so a group may be only a fragment of its pathway.

- L-Glutamine [cytosol] + H+ [cytosol] <=> L-Glutamine [nucleus] + H+ [nucleus]. glutamine nuclear transport via proton symport, encoded by unknown gene.
- L-Glutamine [cytosol] + H+ [compartment v] <=> L-Glutamine [compartment v] + H+ [cytosol]. L-glutamine transport in via proton antiport (vacuolar), encoded by AVT1.
- L-Glutamine [compartment v] + H+ [compartment v] <=> L-Glutamine [cytosol] + H+ [cytosol]. L-glutamine transport out via proton symport, vacuolar, encoded by AVT3.
- Glyoxalate [cytosol] <=> Glyoxalate [extracellular]. glyoxylate transport, encoded by unknown gene.
- Glyoxalate [cytosol] <=> Glyoxalate [peroxisome]. glyoxylate transport, peroxisomal, encoded by unknown gene.
- Glycerol-3-phosphate [cytosol] <=> Glycerol-3-phosphate [mitochondria]. glycerol-3-phosphate shuttle, encoded by unknown gene.
- H+ [extracellular] + Glycerol [extracellular] <=> H+ [cytosol] + Glycerol [cytosol]. Glycerol transport via proton symport, encoded by GUP2.
- Glycine [extracellular] + H+ [extracellular] <=> Glycine [cytosol] + H+ [cytosol]. glycine transport in/out via proton symport (EC 2.A.3.1.-), encoded by DIP5.
- Glycine [cytosol] + H+ [cytosol] <=> Glycine [mitochondria] + H+ [mitochondria]. glycine mitochondrial transport via proton symport (EC 2.A.3.1.-), encoded by unknown gene.
- H+ [extracellular] + Guanosine [extracellular] <=> H+ [cytosol] + Guanosine [cytosol]. Guanosine ion-coupled transport, encoded by unknown gene.
- H+ [cytosol] + Guanosine [cytosol] <=> H+ [mitochondria] + Guanosine [mitochondria]. guanosine mitochondrial transport via proton symport, encoded by unknown gene.
- Oxidized glutathione [cytosol] => Oxidized glutathione [extracellular]. oxidized glutathione irreversible uniport, encoded by unknown gene.
- GSH [extracellular] <=> GSH [cytosol]. glutathione transport, encoded by OPT1.
- H2O [compartment v] + ATP [compartment v] + GSH [cytosol] <=> ADP [compartment v] + Phosphate [compartment v] + GSH [compartment v] + H+ [compartment v]. Reduced glutathione via ABC system (vacuolar) (EC 7.4.2.i), encoded by YCF1.
- GDP [mitochondria] + GTP [cytosol] + H+ [cytosol] <=> GDP [cytosol] + GTP [mitochondria] + H+ [mitochondria]. GTP/GDP translocase, mitochondrial (electroneutral), encoded by GGC1.
- H+ [extracellular] + Guanine [extracellular] <=> H+ [cytosol] + Guanine [cytosol]. Guanine ion-coupled transport, encoded by TPN1.
- Guanine [cytosol] <=> Guanine [mitochondria]. guanine mitochondrial transport via diffusion, encoded by unknown gene.
- H2O2 [cytosol] <=> H2O2 [nucleus]. hydrogen peroxide nuclear transport, encoded by unknown gene.
- H2O [cytosol] => H2O [extracellular]. H2Ot5, encoded by AQY1.
- H2O [compartment r] => H2O [cytosol]. H2O endoplasmic reticulum transport, encoded by unknown gene.
- H2O [mitochondria] => H2O [cytosol]. H2O transport, mitochondrial, encoded by unknown gene.
- H2O [cytosol] => H2O [nucleus]. H2O transport, nuclear, encoded by unknown gene.
- H2O [peroxisome] => H2O [cytosol]. water transport by diffusion, peroxisomal, encoded by unknown gene.
- H2O [compartment v] => H2O [cytosol]. H2O transport, vacuolar, encoded by unknown gene.
- H2CO3 [cytosol] <=> H2CO3 [nucleus]. bicarbonate nuclear transport via diffusion, encoded by unknown gene.
- H+ [cytosol] + Homocysteine [cytosol] <=> H+ [peroxisome] + Homocysteine [peroxisome]. Homocysteine peroxisomal transport via proton symport, encoded by unknown gene.
- Palmitate [extracellular] <=> Palmitate [cytosol]. Hexadecanoate (n-C16:0) transport in via uniport, encoded by unknown gene.
- Palmitate [cytosol] <=> Palmitate [peroxisome]. fatty acid peroxisomal transport, encoded by unknown gene.
- hexadecenoate [extracellular] <=> hexadecenoate [cytosol]. hexadecenoate (n-C16:1) transport in via uniport, encoded by unknown gene.
- hexadecenoate [cytosol] <=> hexadecenoate [peroxisome]. fatty acid peroxisomal transport, encoded by unknown gene.
- Hexacosanoyl-CoA [cytosol] <=> Hexacosanoyl-CoA [peroxisome]. fatty acid intracellular transport, encoded by unknown gene.
- all-trans-Hexaprenyl diphosphate [cytosol] <=> all-trans-Hexaprenyl diphosphate [mitochondria]. all-trans-hexaprenyl diphosphate transport, mitochondrial, encoded by unknown gene.
- H+ [mitochondria] + L-Histidine [mitochondria] <=> H+ [cytosol] + L-Histidine [cytosol]. histidine mitochondrial transport via proton symport, encoded by unknown gene.
- H+ [extracellular] + L-Histidine [extracellular] <=> H+ [cytosol] + L-Histidine [cytosol]. HISt2, encoded by AGP1.
- H+ [compartment v] + L-Histidine [cytosol] <=> H+ [cytosol] + L-Histidine [compartment v]. L-histidine transport in via proton antiport (vacuolar), encoded by VBA2.
- HMG-CoA [cytosol] => HMG-CoA [mitochondria]. Hydroxymethylglutaryl-CoA reversible mitochondrial transport, encoded by unknown gene.
- H+ [extracellular] + HYXN [extracellular] <=> H+ [cytosol] + HYXN [cytosol]. Hypoxanthine ion-coupled transport, encoded by unknown gene.
- Isoamyl acetate [cytosol] <=> Isoamyl acetate [extracellular]. Isoamyl acetate transport (extracellular), encoded by unknown gene.
- Isoamyl alcohol [cytosol] <=> Isoamyl alcohol [extracellular]. isoamyl alcohol transport (extracellular), encoded by unknown gene.
- Isoamyl alcohol [cytosol] <=> Isoamyl alcohol [mitochondria]. isoamyl alcohol transport (mitochondrial), encoded by unknown gene.
- isobutyl acetate [cytosol] <=> isobutyl acetate [extracellular]. Isobutyl acetate transport (extracellular), encoded by unknown gene.
- Isobutyl alcohol [cytosol] <=> Isobutyl alcohol [extracellular]. isobutyl alcohol transport (extracellular), encoded by unknown gene.
- Isobutyl alcohol [cytosol] <=> Isobutyl alcohol [mitochondria]. isobutyl alcohol transport (mitochondrial), encoded by unknown gene.
- Indoleacetaldehyde [cytosol] <=> Indoleacetaldehyde [extracellular]. Indoleacetaldehyde transport (extracellular), encoded by unknown gene.
- Indoleacetaldehyde [cytosol] <=> Indoleacetaldehyde [mitochondria]. indole-3-acetaldehyde mitochondrial transport via diffusion, encoded by unknown gene.
- H+ [extracellular] + L-Isoleucine [extracellular] <=> H+ [cytosol] + L-Isoleucine [cytosol]. Branched chain amino acid:H+ symporter (Isoleucine), encoded by AGP1.
- H+ [compartment v] + L-Isoleucine [cytosol] <=> H+ [cytosol] + L-Isoleucine [compartment v]. L-isoleucine transport in via proton antiport (vacuolar), encoded by AVT1.
- H+ [compartment v] + L-Isoleucine [compartment v] <=> H+ [cytosol] + L-Isoleucine [cytosol]. L-isoleucine transport out via proton symport, vacuolar, encoded by AVT3.
- L-Isoleucine [mitochondria] <=> L-Isoleucine [cytosol]. Isoleucine transport from mitochondria to cytosol, encoded by unknown gene.
- Indoleacetate [cytosol] <=> Indoleacetate [mitochondria]. indole-3-acetate mitochondrial transport via diffusion, encoded by unknown gene.
- Tryptophol [cytosol] <=> Tryptophol [extracellular]. Tryptophol transport (extracellular, encoded by unknown gene.
- Tryptophol [cytosol] <=> Tryptophol [mitochondria]. Tryptophol transport (mitochondrial), encoded by unknown gene.
- H+ [extracellular] + L-Inositol [extracellular] <=> H+ [cytosol] + L-Inositol [cytosol]. inositol transport in via proton symport, encoded by ITR1.
- H+ [extracellular] + Inosine [extracellular] <=> H+ [cytosol] + Inosine [cytosol]. INSt2r, encoded by unknown gene.
- Isopentenyldiphosphate [cytosol] <=> Isopentenyldiphosphate [mitochondria]. Isopentenyl diphosphate transport, mitochondrial, encoded by unknown gene.
- H+ [extracellular] + K+ [extracellular] => H+ [cytosol] + K+ [cytosol]. potassium irreversible transport via proton symporter (EC 2.A.37.-.-), encoded by unknown gene.
- H+ [extracellular] + L-Lactate [extracellular] <=> H+ [cytosol] + L-Lactate [cytosol]. L-lactate reversible transport via proton symport, encoded by JEN1.
- H+ [cytosol] + L-Lactate [cytosol] <=> H+ [mitochondria] + L-Lactate [mitochondria]. L-lactate transport, mitochondrial, encoded by unknown gene.
- Lanosterol [extracellular] <=> Lanosterol [cytosol]. ATP-dependent permease AUS1, encoded by AUS1.
- H+ [extracellular] + L-Leucine [extracellular] <=> H+ [cytosol] + L-Leucine [cytosol]. Branched chain amino acid:H+ symporter (Leucine), encoded by AGP1.
- H+ [compartment v] + L-Leucine [cytosol] <=> H+ [cytosol] + L-Leucine [compartment v]. L-leucine transport in via proton antiport (vacuolar), encoded by AVT1.
- H+ [compartment v] + L-Leucine [compartment v] <=> H+ [cytosol] + L-Leucine [cytosol]. L-leucine transport out via proton symport, vacuolar, encoded by AVT3.
- L-Lysine [mitochondria] + H+ [mitochondria] => L-Lysine [cytosol] + H+ [cytosol]. Lysine mitochondrial transport via proton symport, encoded by unknown gene.
- L-Lysine [cytosol] + H+ [compartment v] <=> L-Lysine [compartment v] + H+ [cytosol]. L-lysine transport in via proton antiport (vacuolar), encoded by VBA2.
- L-Lysine [extracellular] + H+ [extracellular] => L-Lysine [cytosol] + H+ [cytosol]. L-lysine reversible transport via proton symport, encoded by GAP1.
- H+ [extracellular] + Maltose [extracellular] <=> H+ [cytosol] + Maltose [cytosol]. maltose transport in via proton symport, encoded by MPH3.
- H+ [extracellular] + L-Malate [extracellular] <=> H+ [cytosol] + L-Malate [cytosol]. L-malate transport in via proton symport (EC 2.A.56.-.-), encoded by unknown gene.
- 2-Oxoglutarate [cytosol] + L-Malate [extracellular] <=> 2-Oxoglutarate [extracellular] + L-Malate [cytosol]. alpha-ketoglutarate/malate transporter, encoded by unknown gene.
- 2-Oxoglutarate [extracellular] + H+ [extracellular] <=> 2-Oxoglutarate [cytosol] + H+ [cytosol]. 2-oxoglutarate transport in via proton symport (EC 2.A.1.6.-), encoded by unknown gene.
- 2-Oxoglutarate [cytosol] + H+ [cytosol] <=> 2-Oxoglutarate [nucleus] + H+ [nucleus]. 2-oxoglutarate nuclear transport via proton symport (EC 2.A.1.6.-), encoded by unknown gene.
- 2-Oxoglutarate [cytosol] <=> 2-Oxoglutarate [peroxisome]. AKG transporter, peroxisome, encoded by unknown gene.
- 2-Oxoglutarate [mitochondria] + Oxaloglutarate [cytosol] <=> 2-Oxoglutarate [cytosol] + Oxaloglutarate [mitochondria]. 2-oxodicarboylate transporter, mitochondrial, encoded by ODC1.
- L-Malate [mitochondria] + Citrate [cytosol] <=> L-Malate [cytosol] + Citrate [mitochondria]. citrate transport, mitochondrial, encoded by CTP1.
- L-Malate [cytosol] + Citrate [peroxisome] <=> L-Malate [peroxisome] + Citrate [cytosol]. citrate/malate antiport into peroxisome, encoded by unknown gene.
- Oxaloacetate [cytosol] + L-Malate [peroxisome] <=> Oxaloacetate [peroxisome] + L-Malate [cytosol]. malate/oxaloacetate shuttle, encoded by unknown gene.
- Phosphate [mitochondria] + L-Malate [cytosol] <=> Phosphate [cytosol] + L-Malate [mitochondria]. malate transport, mitochondrial, encoded by DIC1.
- H+ [cytosol] + Citrate [cytosol] => H+ [extracellular] + Citrate [extracellular]. citrate uptake (EC 2.A.1.6.-), encoded by unknown gene.
- Phosphoenolpyruvate [mitochondria] + Citrate [cytosol] <=> Phosphoenolpyruvate [cytosol] + Citrate [mitochondria]. citrate transport, mitochondrial, encoded by CTP1.
- Citrate [cytosol] + Isocitrate [mitochondria] <=> Citrate [mitochondria] + Isocitrate [cytosol]. citrate transport, mitochondrial, encoded by CTP1.
- Citrate [cytosol] + Isocitrate [peroxisome] <=> Citrate [peroxisome] + Isocitrate [cytosol]. citrate/isocitrate antiport into peroxisome, encoded by unknown gene.
- Mannan [cytosol] <=> Mannan [compartment r]. mannan endoplasmic reticulum transport via diffusion, encoded by unknown gene.
- H+ [extracellular] + D-Mannose [extracellular] <=> H+ [cytosol] + D-Mannose [cytosol]. D-mannose transport in via proton symport, encoded by HXT16.
- H+ [extracellular] + Melibiose [extracellular] <=> H+ [cytosol] + Melibiose [cytosol]. melibiose transport in via symport, encoded by unknown gene.
- L-Methionine [mitochondria] + H+ [mitochondria] <=> L-Methionine [cytosol] + H+ [cytosol]. methionine mitochondrial transport via proton symport, encoded by unknown gene.
- L-Methionine [extracellular] + H+ [extracellular] <=> L-Methionine [cytosol] + H+ [cytosol]. L-methionine reversible transport via proton symport, encoded by MUP1.
- Ins(1,4,5)P3 [cytosol] <=> Ins(1,4,5)P3 [nucleus]. 1D-myo-Inositol 1,4,5-trisphosphate nuclear transport via diffusion, encoded by unknown gene.
- Phytate [cytosol] <=> Phytate [nucleus]. inositol hexakisphosphate nuclear transport (diffusion), encoded by unknown gene.
- H+ [extracellular] + S-Methyl-L-methionine [extracellular] => H+ [cytosol] + S-Methyl-L-methionine [cytosol]. S-methylmethionine permease, encoded by MMP1.
- Niacin [extracellular] <=> Niacin [cytosol]. NACUP, encoded by TNA1.
- NADH [cytosol] + H+ [cytosol] + Ubiquinone-6 [mitochondria] => NAD [cytosol] + Ubiquinol-6 [mitochondria]. NADH dehydrogenase, cytosolic/mitochondrial (EC 1.6.99.3), encoded by NDE2.
- NADP [cytosol] <=> NADP [extracellular]. NADP transporter, encoded by unknown gene.
- NAD [nucleus] <=> NAD [cytosol]. NAD transport, nuclear through pores, encoded by unknown gene.
- H+ [cytosol] + Na+_Na [extracellular] <=> H+ [extracellular] + Na+_Na [cytosol]. Proton sodium antiport, encoded by NHA1.
- N,N-bisformyl-dityrosine [cytosol] <=> N,N-bisformyl-dityrosine [extracellular]. N,N-bisformyl-dityrosine transport (extracellular), encoded by DTR1.
- NH3 [extracellular] <=> NH3 [cytosol]. Ammonia transport via diffusion, encoded by MEP2.
- NH3 [extracellular] <=> NH3 [cytosol]. Ammonia transport via diffusion, encoded by MEP2.
- NH3 [mitochondria] => NH3 [cytosol]. NH3 mitochondrial transport, encoded by unknown gene.
- NH3 [cytosol] <=> NH3 [nucleus]. ammonia nuclear transport, encoded by unknown gene.
- NH3 [peroxisome] => NH3 [cytosol]. ammonia peroxisomal transport, encoded by unknown gene.
- H+ [extracellular] + Nicotinamide ribonucleotide [extracellular] <=> H+ [cytosol] + Nicotinamide ribonucleotide [cytosol]. nmntp, encoded by unknown gene.
- H+ [cytosol] + Nicotinamide ribonucleotide [cytosol] <=> H+ [mitochondria] + Nicotinamide ribonucleotide [mitochondria]. NMN mitochondrial transport via proton symport, encoded by unknown gene.
- H+ [cytosol] + Nicotinamide ribonucleotide [cytosol] <=> H+ [peroxisome] + Nicotinamide ribonucleotide [peroxisome]. NMN peroxisomal transport via proton symport, encoded by unknown gene.
- O2 [extracellular] <=> O2 [cytosol]. O2 transport via diffusion, encoded by unknown gene.
- O2 [cytosol] <=> O2 [compartment r]. O2 endoplamic reticulum transport, encoded by unknown gene.
- O2 [cytosol] <=> O2 [mitochondria]. O2 transport (diffusion), encoded by unknown gene.
- Oxaloacetate [cytosol] <=> Oxaloacetate [extracellular]. Oxaloacetate transport, encoded by unknown gene.
- Oxaloacetate [cytosol] + H+ [cytosol] <=> Oxaloacetate [mitochondria] + H+ [mitochondria]. oxaloacetate transport, mitochondrial, encoded by OAC1.
- octadecenoate [extracellular] <=> octadecenoate [cytosol]. Octadecenoate (n-C18:1) transport in via uniport, encoded by unknown gene.
- octadecadienoate (n-C18:2) [extracellular] <=> octadecadienoate (n-C18:2) [cytosol]. Octadecynoate (n-C18:2) transport in via uniport, encoded by unknown gene.
- Ornithine [extracellular] + H+ [extracellular] => Ornithine [cytosol] + H+ [cytosol]. ornithine transport in via proton symport, encoded by GAP1.
- Ornithine [mitochondria] + H+ [cytosol] <=> Ornithine [cytosol] + H+ [mitochondria]. ornithine mitochondrial transport via proton antiport, encoded by ORT1.
- alpha-Tolualdehyde [cytosol] <=> alpha-Tolualdehyde [extracellular]. Phenylacetaldehyde transport (extracellular), encoded by unknown gene.
- alpha-Tolualdehyde [cytosol] <=> alpha-Tolualdehyde [mitochondria]. Phenylacetaldehyde transport (mitochondrial), encoded by unknown gene.
- Phosphopantetheine [cytosol] <=> Phosphopantetheine [mitochondria]. panthetheine 4'-phosphate reversible mitochondrial transport, encoded by unknown gene.
- Pantoate [cytosol] <=> Pantoate [mitochondria]. pantothenate mitochondrial transport, encoded by unknown gene.
- Adenosine 3-5-bisphosphate [cytosol] => Adenosine 3-5-bisphosphate [extracellular]. PAP reversible uniport, encoded by unknown gene.
- Adenosine 3-5-bisphosphate [cytosol] => Adenosine 3-5-bisphosphate [mitochondria]. Adenosine 3',5'-bisphosphate mitochondrial transport, encoded by unknown gene.
- Phosphatidate, yeast-specific [cytosol] <=> Phosphatidate, yeast-specific [mitochondria]. phosphatidate reversible transport, mitochondrial, yeast-specific, encoded by unknown gene.
- pendp [cytosol] <=> pendp [mitochondria]. all-trans-Pentaprenyl diphosphate transport, mitochondrial, encoded by unknown gene.
- H+ [extracellular] + Peptide [extracellular] <=> H+ [cytosol] + Peptide [cytosol]. peptide transport in via proton symport, encoded by PTR2.
- Phosphatidylethanolamine [cytosol] <=> Phosphatidylethanolamine [GolgiApparatus]. phosphatidylethanolamine Golgi transport, yeast-specific, encoded by unknown gene.
- Phosphatidylethanolamine [cytosol] <=> Phosphatidylethanolamine [mitochondria]. phosphatidylethanolamine mitochondrial transport, yeast-specific, encoded by unknown gene.
- Phosphatidylethanolamine [cytosol] <=> Phosphatidylethanolamine [compartment v]. phosphatidylethanolamine vacuolar transport, yeast-specific, encoded by unknown gene.
- Phenethyl acetate [cytosol] <=> Phenethyl acetate [extracellular]. Phenethyl acetate transport (extracellular), encoded by unknown gene.
- L-Phenylalanine [mitochondria] + H+ [mitochondria] <=> L-Phenylalanine [cytosol] + H+ [cytosol]. Phenylalanine mitochondrial transport via proton symport (EC 2.A.3.1.-), encoded by unknown gene.
- L-Phenylalanine [extracellular] + H+ [extracellular] <=> L-Phenylalanine [cytosol] + H+ [cytosol]. PHEt6 (EC 2.A.3.1.-), encoded by TAT2.
- Phosphate [cytosol] + H+ [cytosol] <=> Phosphate [mitochondria] + H+ [mitochondria]. phosphate transporter, mitochondrial (EC 2.A.20.-.-), encoded by MIR1.
- Phosphate [cytosol] + H+ [cytosol] <=> Phosphate [nucleus] + H+ [nucleus]. phosphate nuclear transport via proton symport (EC 2.A.20.-.-), encoded by unknown gene.
- Phosphate [cytosol] + H+ [cytosol] <=> Phosphate [peroxisome] + H+ [peroxisome]. phosphate peroxisomal transport via proton symport (EC 2.A.20.-.-), encoded by unknown gene.
- Phosphate [cytosol] + H+ [cytosol] => Phosphate [extracellular] + H+ [extracellular]. PIt6 (EC 2.A.20.-.-), encoded by PHO87.
- Phosphate [cytosol] + H+ [cytosol] <=> Phosphate [compartment v] + H+ [compartment v]. phosphate vacuolar transport via proton symport (EC 2.A.20.-.-), encoded by unknown gene.
- Phosphate [cytosol] + hydroxide ion [mitochondria] => Phosphate [mitochondria] + hydroxide ion [cytosol]. phosphate transport via hydroxide ion symport, mitochondrial, encoded by PIC2.
- H+ [extracellular] + PAN [extracellular] <=> H+ [cytosol] + PAN [cytosol]. PNTOt2, encoded by FEN2.
- ProtoporphyrinogenIX [cytosol] => ProtoporphyrinogenIX [mitochondria]. protoporphyrinogen IX mitochondrial transport, encoded by unknown gene.
- H+ [extracellular] + L-Proline [extracellular] <=> H+ [cytosol] + L-Proline [cytosol]. L-proline transport in via proton symport, encoded by PUT4.
- L-Proline [cytosol] <=> L-Proline [mitochondria]. L-proline transport, diffusion, mitochondrial, encoded by unknown gene.
- PRPP [cytosol] => PRPP [mitochondria]. PRPP reversible transport, mitochondrial, encoded by unknown gene.
- Phytosphingosine 1-phosphate [cytosol] <=> Phytosphingosine 1-phosphate [compartment r]. phytosphinganine 1-phosphate endoplasmic reticular transport, encoded by unknown gene.
- ps_BS [cytosol] <=> ps_BS [GolgiApparatus]. phosphatidylserine Golgi transport, yeast-specific, encoded by unknown gene.
- ps_BS [cytosol] <=> ps_BS [mitochondria]. phosphatidylserine mitochondrial  transport, yeast-specific, encoded by unknown gene.
- ps_BS [cytosol] <=> ps_BS [compartment v]. phosphatidylserine vacuolar transport, yeast-specific, encoded by unknown gene.
- 1-Phosphatidyl-myo-inositol [cytosol] <=> 1-Phosphatidyl-myo-inositol [nucleus]. phosphatidyl-1D-myo-insoitol nuclear transport, yeast-specific, encoded by unknown gene.
- phosphatidyl-1D-myo-4-inositol, yeast specific [cytosol] => phosphatidyl-1D-myo-4-inositol, yeast specific [nucleus]. phosphatidyl-1D-myo-4-inositol nuclear transport, yeast-specific, encoded by unknown gene.
- Quinolinate [cytosol] => Quinolinate [mitochondria]. Quinolinate reversible mitochondrial transport, encoded by unknown gene.
- H+ [extracellular] + Riboflavin [extracellular] <=> H+ [cytosol] + Riboflavin [cytosol]. riboflavin transport in/out via proton symport, encoded by unknown gene.
- Riboflavin [cytosol] <=> Riboflavin [mitochondria]. Riboflavin reversible mitochondrial transport, encoded by unknown gene.
- H+ [extracellular] + D-Ribose [extracellular] <=> H+ [cytosol] + D-Ribose [cytosol]. ribose transport in via proton symporter, encoded by unknown gene.
- Sorbitol [extracellular] <=> Sorbitol [cytosol]. D-sorbitol transport via passive diffusion, encoded by unknown gene.
- D-Gulitol [extracellular] <=> D-Gulitol [cytosol]. L-sorbitol transport via passive diffusion, encoded by unknown gene.
- L-Serine [extracellular] + H+ [extracellular] <=> L-Serine [cytosol] + H+ [cytosol]. SERt2 (EC 2.A.42.-.-), encoded by DIP5.
- L-Serine [cytosol] + H+ [cytosol] <=> L-Serine [mitochondria] + H+ [mitochondria]. serine mitochondrial transport via proton symport (EC 2.A.42.-.-), encoded by unknown gene.
- Sulfite [cytosol] <=> Sulfite [extracellular]. transport of so3-2 [cytosol-extraorganism](passive), encoded by SSU1.
- Sulfate [cytosol] => Sulfate [extracellular]. sulfate permease, encoded by VSB1.
- Sphinganine 1-phosphate [cytosol] <=> Sphinganine 1-phosphate [compartment r]. sphinganine 1-phosphate endoplasmic reticular transport, encoded by unknown gene.
- H+ [cytosol] + Spermine [extracellular] <=> H+ [extracellular] + Spermine [cytosol]. spermine transport via proton antiport irreversible, encoded by TPO1.
- Squalene 2,3-oxide [compartment r] <=> Squalene 2,3-oxide [cytosol]. Squalene-2,3-epoxide endoplamic reticular transport, encoded by unknown gene.
- Supraene [cytosol] <=> Supraene [compartment r]. squalene endoplamic reticular transport, encoded by unknown gene.
- L-Sorbose [extracellular] <=> L-Sorbose [cytosol]. L-sorbose reversible transport, encoded by unknown gene.
- H+ [extracellular] + Sucrose [extracellular] <=> H+ [cytosol] + Sucrose [cytosol]. sucrose transport in via proton symport, encoded by unknown gene.
- Taurine [cytosol] <=> Taurine [extracellular]. taurine transport, encoded by unknown gene.
- H2O [compartment v] + ATP [compartment v] + Taurocholate [cytosol] <=> ADP [compartment v] + Phosphate [compartment v] + H+ [compartment v] + Taurocholate [compartment v]. Taurcholate via ABC system (vacuolar), encoded by YBT1.
- H+ [extracellular] + Thymidine [extracellular] <=> H+ [cytosol] + Thymidine [cytosol]. Thymidine ion-coupled transport, encoded by unknown gene.
- TPP [cytosol] <=> TPP [mitochondria]. Mitochondrial thiamine pyrophosphate carrier 1, encoded by TPC1.
- H+ [extracellular] + Thiamin [extracellular] => H+ [cytosol] + Thiamin [cytosol]. Thiamine transport in via proton symport, encoded by THI72.
- H+ [extracellular] + L-Threonine [extracellular] <=> H+ [cytosol] + L-Threonine [cytosol]. THRt2, encoded by AGP1.
- H+ [cytosol] + L-Threonine [cytosol] <=> H+ [mitochondria] + L-Threonine [mitochondria]. threonine mitochondrial transport via proton symport, encoded by unknown gene.
- H+ [extracellular] + Thymine [cytosol] <=> H+ [cytosol] + Thymine [extracellular]. thymine reversible transport via proton antiport, encoded by unknown gene.
- trdox [cytosol] <=> trdox [peroxisome]. oxidized thioredoxin peroxisomal transport via diffusion, encoded by unknown gene.
- trdrd [cytosol] <=> trdrd [peroxisome]. reduced thioredoxin peroxisomal transport via diffusion, encoded by unknown gene.
- H+ [extracellular] + TRHL [extracellular] <=> H+ [cytosol] + TRHL [cytosol]. trehalose transport in via proton symporter, encoded by unknown gene.
- H+ [cytosol] + TRHL [cytosol] <=> H+ [compartment v] + TRHL [compartment v]. trehalose vacuolar transport via proton symport, encoded by unknown gene.
- L-Tryptophan [extracellular] + H+ [extracellular] <=> L-Tryptophan [cytosol] + H+ [cytosol]. L-tryptophan transport in via proton symport (EC 2.A.3.1.-), encoded by TAT2.
- L-Tryptophan [cytosol] + H+ [cytosol] <=> L-Tryptophan [mitochondria] + H+ [mitochondria]. tryptophan mitochondrial transport via proton symport (EC 2.A.3.1.-), encoded by unknown gene.
- Lignoceroyl-CoA [cytosol] <=> Lignoceroyl-CoA [peroxisome]. fatty acid intracellular transport, encoded by unknown gene.
- Myristic acid [extracellular] <=> Myristic acid [cytosol]. Tetradecanoate (n-C14:0) transport in via uniport, encoded by unknown gene.
- Myristic acid [cytosol] <=> Myristic acid [peroxisome]. fatty acid peroxisomal transport, encoded by unknown gene.
- H+ [extracellular] + L-Tyrosine [extracellular] <=> H+ [cytosol] + L-Tyrosine [cytosol]. TYRt6 (EC 2.A.3.1.-), encoded by TAT2.
- H+ [cytosol] + L-Tyrosine [cytosol] <=> H+ [mitochondria] + L-Tyrosine [mitochondria]. tyrosine mitochondrial transport via proton symport (EC 2.A.3.1.-), encoded by unknown gene.
- H+ [cytosol] + L-Tyrosine [cytosol] <=> H+ [peroxisome] + L-Tyrosine [peroxisome]. tyrosine peroxisomal transport via proton symport (EC 2.A.3.1.-), encoded by unknown gene.
- H+ [compartment v] + L-Tyrosine [cytosol] <=> H+ [cytosol] + L-Tyrosine [compartment v]. L-tyrosine transport in via proton antiport (vacuolar), encoded by VBA2.
- H+ [compartment v] + L-Tyrosine [compartment v] <=> H+ [cytosol] + L-Tyrosine [cytosol]. L-tyrosine transport out via proton symport, vacuolar (EC 2.A.3.1.-), encoded by AVT3.
- UDP-galactose [cytosol] <=> UDP-galactose [GolgiApparatus]. UDPgalactose transport (Golgi apparatus), encoded by HUT1.
- H+ [extracellular] + Uracil [extracellular] <=> H+ [cytosol] + Uracil [cytosol]. Uracil ion-coupled transport (EC 2.A.40.-.-), encoded by FUR4.
- 2 H+ [extracellular] + Urea [extracellular] => 2 H+ [cytosol] + Urea [cytosol]. urea reversible transport via proton symport (2 H+), encoded by DUR3.
- H+ [extracellular] + Uridine [extracellular] <=> H+ [cytosol] + Uridine [cytosol]. Uridine ion-coupled transport, encoded by FUN26.
- UTP [cytosol] + 2 H+ [cytosol] + UMP [mitochondria] <=> UTP [mitochondria] + 2 H+ [mitochondria] + UMP [cytosol]. UTP/UMP antiport, encoded by RIM2.
- UMP [cytosol] <=> UMP [nucleus]. UMP nuclear transport, encoded by unknown gene.
- H+ [extracellular] + L-Valine [extracellular] <=> H+ [cytosol] + L-Valine [cytosol]. L-valine transport in via proton symport, encoded by AGP1.
- H+ [cytosol] + L-Valine [cytosol] <=> H+ [mitochondria] + L-Valine [mitochondria]. Valine reversible mitochondrial transport via proton symport, encoded by unknown gene.
- XAN [extracellular] <=> XAN [cytosol]. xanthine reversible transport, encoded by unknown gene.
- H+ [extracellular] + Xanthosine [extracellular] <=> H+ [cytosol] + Xanthosine [cytosol]. Xanthosine transport via proton symport, encoded by unknown gene.
- Xylitol [extracellular] <=> Xylitol [cytosol]. Xylitol transport via passive diffusion, encoded by unknown gene.
- Xylose [extracellular] <=> Xylose [cytosol]. D-xylose reversible transport, encoded by unknown gene.
- Zymosterol [extracellular] <=> Zymosterol [cytosol]. zymosterol reversible transport, encoded by AUS1.
- 4-Aminobutanal [cytosol] <=> 4-Aminobutanal [mitochondria]. 4-aminobutanal mitochondrial transport via diffusion, encoded by unknown gene.
- H2O [cytosol] + Spermidine [cytosol] + Ubiquinone-6 [mitochondria] <=> 4-Aminobutanal [cytosol] + 1,3-Propanediamine [cytosol] + Ubiquinol-6 [mitochondria]. deoxyhypusine synthase, cytosolic/mitochondrial (EC 1.5.99.6), encoded by DYS1.
- H+ [cytosol] + Putrescine [extracellular] <=> H+ [extracellular] + Putrescine [cytosol]. putrescine transport in via proton antiport, irreversible, encoded by TPO1.
- Putrescine [cytosol] <=> Putrescine [extracellular]. putrescine excretion (cytosol to extracellular), encoded by TPO5.
- H+ [cytosol] + Spermidine [extracellular] => H+ [extracellular] + Spermidine [cytosol]. spermidine transport out via proton antiport, encoded by TPO1.
- Spermidine [cytosol] <=> Spermidine [extracellular]. spermidine excretion (cytosol to extracellular), encoded by TPO5.

Subsystem: Transport